Path2Models BMID000000140885: genome-scale metabolic model of Vibrio cholerae serotype O1 (strain ATCC 39315 / El Tor Inaba N16961)
Generated automatically from KEGG and MetaCyc with the SuBliMinaL Toolbox for the Path2Models project (PMID 24180668). The file also holds 1020 placeholder transport steps without genes, one for each metabolite, which are not listed.

The model has 1064 reactions, 1982 metabolites and 658 genes. Metabolites by compartment: intracellular 975, extracellular 974, biomass 33.
The model assigns no subsystems; reactions are grouped by the KEGG pathway of their KEGG reaction, so a group may be only a fragment of its pathway. Arrows are two-way because the pipeline did not curate directions.

Subsystems (reactions, genes):
- Purine metabolism: 90, 75
- Pyrimidine metabolism: 70, 52
- Arginine and proline metabolism: 42, 38
- Pyruvate metabolism: 41, 59
- Amino sugar and nucleotide sugar metabolism: 39, 45
- Glycolysis / Gluconeogenesis: 38, 45
- Glycine, serine and threonine metabolism: 34, 37
- Cysteine and methionine metabolism: 34, 26
- Fatty acid degradation: 33, 11
- Phenylalanine, tyrosine and tryptophan biosynthesis: 32, 20
- Ubiquinone and other terpenoid-quinone biosynthesis: 29, 21
- Alanine, aspartate and glutamate metabolism: 29, 30
- Porphyrin and chlorophyll metabolism: 29, 24
- Fatty acid biosynthesis: 28, 13
- Carbon fixation pathways in prokaryotes: 27, 59
- Citrate cycle (TCA cycle): 26, 41
- Folate biosynthesis: 26, 18
- Glyoxylate and dicarboxylate metabolism: 25, 26
- Fatty acid elongation: 25, 11
- Methane metabolism: 24, 36
- One carbon pool by folate: 24, 15
- Valine, leucine and isoleucine biosynthesis: 24, 15
- Pentose phosphate pathway: 23, 22
- Butanoate metabolism: 23, 32
- Reactions with no subsystem: 22, 48
- Glycerophospholipid metabolism: 22, 21
- Aminoacyl-tRNA biosynthesis: 22, 25
- Carbon fixation in photosynthetic organisms: 20, 23
- Starch and sucrose metabolism: 20, 21
- Galactose metabolism: 20, 8
- Pantothenate and CoA biosynthesis: 20, 20
- Lipopolysaccharide biosynthesis: 19, 16
- Nicotinate and nicotinamide metabolism: 19, 18
- Fructose and mannose metabolism: 18, 22
- Valine, leucine and isoleucine degradation: 18, 17
- Terpenoid backbone biosynthesis: 17, 12
- Propanoate metabolism: 16, 20
- Histidine metabolism: 16, 14
- Lysine biosynthesis: 15, 17
- Biotin metabolism: 15, 10
- Peptidoglycan biosynthesis: 14, 10
- Glutathione metabolism: 13, 14
- Sulfur metabolism: 13, 14
- Phenylalanine metabolism: 13, 13
- Nitrogen metabolism: 12, 14
- Glycerolipid metabolism: 12, 11
- Tyrosine metabolism: 11, 10
- Riboflavin metabolism: 11, 8
- Vitamin B6 metabolism: 11, 7
- Thiamine metabolism: 10, 8
- Biosynthesis of unsaturated fatty acids: 9, 10
- Tryptophan metabolism: 9, 9
- Ascorbate and aldarate metabolism: 8, 9
- Lysine degradation: 8, 9
- Selenocompound metabolism: 8, 8
- Pentose and glucuronate interconversions: 7, 8
- Taurine and hypotaurine metabolism: 7, 15
- D-Glutamine and D-glutamate metabolism: 7, 11
- beta-Alanine metabolism: 7, 7
- C5-Branched dibasic acid metabolism: 6, 11
- Chloroalkane and chloroalkene degradation: 6, 4
- Lipoic acid metabolism: 6, 3
- Benzoate degradation: 5, 6
- Cyanoamino acid metabolism: 5, 6
- Geraniol degradation: 5, 5
- Inositol phosphate metabolism: 4, 2
- Phosphonate and phosphinate metabolism: 4, 4
- Biosynthesis of siderophore group nonribosomal peptides: 3, 4
- Glucosinolate biosynthesis: 3, 3
- Tropane, piperidine and pyridine alkaloid biosynthesis: 3, 4
- Styrene degradation: 3, 3
- alpha-Linolenic acid metabolism: 3, 2
- Nitrotoluene degradation: 3, 3
- Limonene and pinene degradation: 3, 4
- Phenylpropanoid biosynthesis: 3, 1
- Aminobenzoate degradation: 2, 3
- Novobiocin biosynthesis: 2, 4
- Isoquinoline alkaloid biosynthesis: 2, 3
- D-Alanine metabolism: 2, 3
- Streptomycin biosynthesis: 2, 2
- Sphingolipid metabolism: 2, 2
- Naphthalene degradation: 2, 1
- Butirosin and neomycin biosynthesis: 2, 1
- Caprolactam degradation: 2, 2
- Primary bile acid biosynthesis: 2, 1
- Glycosphingolipid biosynthesis - ganglio series: 2, 2
- Glycosaminoglycan degradation: 2, 2
- Synthesis and degradation of ketone bodies: 1, 1
- Dioxin degradation: 1, 1
- Xylene degradation: 1, 1
- Benzoxazinoid biosynthesis: 1, 1
- Tetracycline biosynthesis: 1, 4
- Aflatoxin biosynthesis: 1, 4
- Biosynthesis of type II polyketide products: 1, 1
- Arachidonic acid metabolism: 1, 2
- Zeatin biosynthesis: 1, 1
- Biosynthesis of ansamycins: 1, 2
- Ethylbenzene degradation: 1, 2
- Bisphenol degradation: 1, 1
- Toluene degradation: 1, 1

Biomass reaction BIOMASS_REACTION: glycine + L-tyrosine zwitterion + L-aspartate(1-) + L-lysinium(1+) + L-threonine zwitterion + L-isoleucine zwitterion + L-leucine zwitterion + L-valine zwitterion + L-argininium(1+) + L-asparagine zwitterion + glutamate(1-) + L-glutamine zwitterion + L-proline + L-histidine zwitterion + L-alanine zwitterion + L-serine + L-cysteine zwitterion + L-methionine zwitterion + L-phenylalanine + L-tryptophan zwitterion + AMP + GMP(3-) + CMP + UMP(2-) + dAMP + dGMP(2-) + dCMP(2-) + dTMP + glycogen + ATP => ADP + phosphate + biomass